One subsystem of Bacteroides vulgatus ERR1022358 (petemeng/metagenomics-best-practices), a genome-scale metabolic model of an organism or community that the file does not name: 27 reactions and 10 genes.
The model file names no subsystems; reactions are grouped by the subsystem or pathway that their identifiers have in BiGG, VMH, KEGG or MetaCyc, so a group may be only a fragment of its pathway.

reaction | equation | compartment | EC | gene rule | PMID
Endotoxin Synthesis (lauroyl transferase) | Dodecanoyl-ACP (n-C12:0ACP) + KDO(2)-lipid IV(A) -> acyl carrier protein + KDO(2)-lipid IV(A) with laurate | cytosol | 2.3.1.- | ERR1022358.contigs.RAST.CDS.4299 | -
UDP-N-acetylglucosamine acyltransferase | (R)-3-Hydroxytetradecanoyl-[acyl-carrier protein] + UDP-N-acetyl-alpha-D-glucosamine(2-) <-> acyl carrier protein + UDP-3-O-(3-hydroxytetradecanoyl)-N-acetylglucosamine | cytosol | 2.3.1.129 | ERR1022358.contigs.RAST.CDS.2262 or ERR1022358.contigs.RAST.CDS.796 | -
UDP-3-O-acetylglucosamine deacetylase | H2O + UDP-3-O-(3-hydroxytetradecanoyl)-N-acetylglucosamine -> Acetate + UDP-3-O-(3-hydroxytetradecanoyl)-D-glucosamine | cytosol | 3.5.1.108 | - | -
UDP-3-O-(3-hydroxymyristoyl)glucosamine acyltransferase | (R)-3-Hydroxytetradecanoyl-[acyl-carrier protein] + UDP-3-O-(3-hydroxytetradecanoyl)-D-glucosamine -> acyl carrier protein + H+ + UDP-2,3-bis(3-hydroxytetradecanoyl)glucosamine | cytosol | 2.3.1.191 | ERR1022358.contigs.RAST.CDS.2260 | -
Lipid A disaccaride synthase | 2,3-Bis(3-hydroxytetradecanoyl)-beta-D-glucosaminyl 1-phosphate + UDP-2,3-bis(3-hydroxytetradecanoyl)glucosamine -> H+ + Lipid A Disaccharide + UDP | cytosol | 2.4.1.182 | ERR1022358.contigs.RAST.CDS.2619 | -
Tetraacyldisaccharide 4kinase | ATP + Lipid A Disaccharide -> ADP + H+ + 2,3,23-Tetrakis(beta-hydroxymyristoyl)-D-glucosaminyl-1,6-beta-D-glucosamine 1,4-bisphosphate | cytosol | 2.7.1.130 | ERR1022358.contigs.RAST.CDS.1850 | -
3-deoxy-D-manno-octulosonic acid transferase | CMP-3-deoxy-D-manno-octulosonate + 2,3,23-Tetrakis(beta-hydroxymyristoyl)-D-glucosaminyl-1,6-beta-D-glucosamine 1,4-bisphosphate -> CMP + H+ + KDO-lipid IV(A) | cytosol | 2.4.99.12 | - | -
UDP-sugar hydrolase | H2O + UDP-2,3-bis(3-hydroxytetradecanoyl)glucosamine -> 2 H+ + 2,3-Bis(3-hydroxytetradecanoyl)-beta-D-glucosaminyl 1-phosphate + UMP | cytosol | 3.6.1.45 | ERR1022358.contigs.RAST.CDS.1198 | -
Endotoxin Synthesis (myristoyl transferase) | KDO(2)-lipid IV(A) with laurate + Myristoyl-ACP (n-C14:0ACP) -> acyl carrier protein + KDO(2)-lipid (A) | cytosol | 2.3.1.- | - | -
heptosyltransferase I (LPS core synthesis) | ADP-L-glycero-D-manno-heptose + KDO(2)-lipid (A) -> ADP + H+ + heptosyl-kdo2-lipidA | cytosol | 2.4.1.- | - | -
heptosyltransferase II (LPS core synthesis) | ADP-L-glycero-D-manno-heptose + heptosyl-kdo2-lipidA -> ADP + H+ + heptosyl-heptosyl-kdo2-lipidA | cytosol | 2.4.1.- | - | -
LPS heptose kinase I (LPS core synthesis) | ATP + heptosyl-heptosyl-kdo2-lipidA -> ADP + H+ + phospho-heptosyl-heptosyl-kdo2-lipidA | cytosol | 2.7.1.166 | - | -
heptosyltransferase III (LPS core synthesis) | ADP-L-glycero-D-manno-heptose + phospho-heptosyl-heptosyl-kdo2-lipidA -> ADP + H+ + heptosyl-phospho-heptosyl-heptosyl-kdo2-lipidA | cytosol | 2.4.1.- | - | -
LPS heptose kinase II (LPS core synthesis) | ATP + heptosyl-phospho-heptosyl-heptosyl-kdo2-lipidA -> ADP + H+ + phospho-heptosyl-phospho-heptosyl-heptosyl-kdo2-lipidA | cytosol | 2.7.1.167 | - | -
3-deoxy-D-manno-octulosonic acid transferase III (LPS core biosynthesis) | CMP-3-deoxy-D-manno-octulosonate + phospho-heptosyl-phospho-heptosyl-heptosyl-kdo2-lipidA -> CMP + H+ + kdo-phospho-heptosyl-phospho-heptosyl-heptosyl-kdo2-lipidA | cytosol | 2.4.99.12 | - | -
rhamnosyltransferase I (LPS core biosynthesis) | dTDP-L-rhamnose + kdo-phospho-heptosyl-phospho-heptosyl-heptosyl-kdo2-lipidA -> dTDP + H+ + inner core oligosaccharide lipid A (E coli) | cytosol | 2.4.1.- | - | -
glucosyltransferase I (LPS core synthesis) | inner core oligosaccharide lipid A (E coli) + UDPglucose -> glucosyl-inner core oligosaccharide lipid A + H+ + UDP | cytosol | 2.4.1.- | - | -
galactosyltransferase I (LPS core synthesis) | glucosyl-inner core oligosaccharide lipid A + UDPglucose -> galactosyl-glucosyl-inner core oligosaccharide lipid A + H+ + UDP | cytosol | 2.4.1.- | - | -
glucosyltransferase II (LPS core synthesis) | galactosyl-glucosyl-inner core oligosaccharide lipid A + UDPglucose -> glucosyl-galactosyl-glucosyl-inner core oligosaccharide lipid A + H+ + UDP | cytosol | 2.4.1.- | - | -
glucosyltransferase III (LPS core synthesis) | glucosyl-galactosyl-glucosyl-inner core oligosaccharide lipid A + UDPglucose -> glucosyl-glucosyl-galactosyl-glucosyl-inner core oligosaccharide lipid A + H+ + UDP | cytosol | 2.4.1.- | - | -
heptosyltransferase IV (LPS core synthesis) | ADP-L-glycero-D-manno-heptose + glucosyl-glucosyl-galactosyl-glucosyl-inner core oligosaccharide lipid A -> ADP + core oligosaccharide lipid A + H+ | cytosol | 2.4.1.56 | - | -
D-glycero-D-manno-heptose 7-phosphate kinase | ATP + D-Glycero-D-manno-heptose 7-phosphate -> ADP + D-Glycero-D-manno-heptose 1,7-bisphosphate + H+ | cytosol | 2.7.1.167, 2.7.7.70 | - | -
D-glycero-D-manno-heptose 1,7-bisphosphate phosphatase | D-Glycero-D-manno-heptose 1,7-bisphosphate + H2O -> D-Glycero-D-manno-heptose 1-phosphate + phosphate | cytosol | 3.1.3.82, 3.1.3.83 | - | -
D-glycero-D-manno-hepose 1-phosphate adenyltransferase | ATP + D-Glycero-D-manno-heptose 1-phosphate + H+ -> ADP-D-glycero-D-manno-heptose + Diphosphate | cytosol | 2.7.1.167, 2.7.7.70 | - | -
ADP-D-glycero-D-manno-heptose epimerase | ADP-D-glycero-D-manno-heptose -> ADP-L-glycero-D-manno-heptose | cytosol | 5.1.3.20 | - | -
3-deoxy-manno-octulosonate-8-phosphatase | H2O + 3-Deoxy-D-manno-octulosonate 8-phosphate -> 3-Deoxy-D-manno-2-octulosonate + phosphate | cytosol | 3.1.3.45 | ERR1022358.contigs.RAST.CDS.2494 | -
3-deoxy-manno-octulosonate cytidylyltransferase | CTP + 3-Deoxy-D-manno-2-octulosonate -> CMP-3-deoxy-D-manno-octulosonate + Diphosphate | cytosol | 2.7.7.38 | ERR1022358.contigs.RAST.CDS.3456 or ERR1022358.contigs.RAST.CDS.2056 | -

Genes: ERR1022358.contigs.RAST.CDS.4299, ERR1022358.contigs.RAST.CDS.3456, ERR1022358.contigs.RAST.CDS.2056, ERR1022358.contigs.RAST.CDS.2494, ERR1022358.contigs.RAST.CDS.2619, ERR1022358.contigs.RAST.CDS.1850, ERR1022358.contigs.RAST.CDS.2260, ERR1022358.contigs.RAST.CDS.2262, ERR1022358.contigs.RAST.CDS.796, ERR1022358.contigs.RAST.CDS.1198

Subsystem: Lipopolysaccharide Biosynthesis / Recycling